One carbon pool by folate in Campylobacter jejuni subsp. doylei
Subsystem of 32021.6 (emmamglass/Bacterial_Pathogens_GENRE_Database), a genome-scale metabolic model of Campylobacter jejuni subsp. doylei. It holds 7 reactions and 9 genes.
The model file names no subsystems; reactions are grouped by the subsystem or pathway that their identifiers have in BiGG, VMH, KEGG or MetaCyc, so a group may be only a fragment of its pathway.
Identifiers like pbk:Back11_04660 are KEGG genes, often of other species, which seem to stand in for this genome's matching genes.

1. Methenyltetrahydrofolate Cyclohydrolase, EC 3.5.4.9
   10-Formyltetrahydrofolate + H+ ⇌ 5-10-Methenyltetrahydrofolate + H2O  (cytosol)
   Genes: pbk:Back11_04660 or cjd:JJD26997_1004

2. Methylenetetrahydrofolate Dehydrogenase (Nadp+), EC 1.5.1.5
   NADPH + 5-10-Methenyltetrahydrofolate ⇌ 5-10-Methylenetetrahydrofolate + NADP  (cytosol)
   Genes: pbk:Back11_04660 or cjd:JJD26997_1004

3. 5-Methyltetrahydrofolate:Nad+ Oxidoreductase, EC 1.5.1.20
   NADH + H+ + 5-10-Methylenetetrahydrofolate ⇌ NAD + 5-Methyltetrahydrofolate  (cytosol)
   Genes: cjd:JJD26997_0527

4. 5,10-methylenetetrahydrofolate reductase (FADH)-(NADP), EC 1.5.1.20
   NADPH + H+ + 5-10-Methylenetetrahydrofolate ⇌ NADP + 5-Methyltetrahydrofolate  (cytosol)
   Genes: cjd:JJD26997_0527

5. N2-Formyl-N1-(5-phospho-D-ribosyl)glycinamide formyltransferase, EC 2.1.2.2
   N-Formyl-GAR + 2 H+ + Tetrahydrofolate ⇌ H2O + 5-10-Methenyltetrahydrofolate + GAR  (cytosol)
   Genes: cjd:JJD26997_0197

6. 10-Formyltetrahydrofolate:L-methionyl-tRNA N-formyltransferase, EC 2.1.2.9
   L-Methionyl-tRNA + 10-Formyltetrahydrofolate ⇌ Tetrahydrofolate + N-Formylmethionyl-tRNA + H+  (cytosol)
   Genes: cjd:JJD26997_0105 or cju:C8J_1241 or exm:U719_10860 or cjd:JJD26997_0383 or cjn:ICDCCJ07001_1253

7. 5,6,7,8-Tetrahydrofolate:Nadp+ Oxidoreductase, EC 1.5.1.3
   Folate + 2 NADPH + 2 H+ ⇌ 2 NADP + Tetrahydrofolate  (cytosol)

Genes: pbk:Back11_04660, cjd:JJD26997_1004, cjd:JJD26997_0105, cju:C8J_1241, exm:U719_10860, cjd:JJD26997_0383, cjn:ICDCCJ07001_1253, cjd:JJD26997_0197, cjd:JJD26997_0527